L-citrulline biosynthesis in an organism or community that the file does not name
Subsystem of Generated by homology with MetaCyc database (JunGeng/Microbiota-D3), a genome-scale metabolic model of an organism or community that the file does not name. It holds 4 reactions and 5 genes.

1. ornithine aminotransferase;ornithine delta-transaminase;ornithine delta-aminotransferase;ornithine-delta-aminotransferase, EC 2.6.1.13
   2-oxoglutarate + L-ornithine <-> L-glutamate + L-glutamate-5-semialdehyde  (system)
   Genes: WP_012741023.1 or WP_012742453.1

2. glutamate 5-kinase;gamma-glutamyl kinase, EC 2.7.2.11
   ATP + L-glutamate -> ADP + gamma-L-glutamyl 5-phosphate  (system)
   Genes: WP_012742490.1

3. glutamate-5-semialdehyde dehydrogenase;gamma-glutamyl phosphate reductase, EC 1.2.1.41
   gamma-L-glutamyl 5-phosphate + NADPH + H+ -> L-glutamate-5-semialdehyde + NADP+ + phosphate  (system)
   Genes: WP_012742493.1

4. L-ornithine carbamoyltransferase;ornithine carbamoyltransferase, catabolic, EC 2.1.3.3
   carbamoyl phosphate + L-ornithine <-> L-citrulline + H+ + phosphate  (system)
   Genes: WP_012740986.1